One subsystem of Path2Models BMID000000142322, a genome-scale metabolic model of Propionibacterium avidum 44067: 1 reaction and 1 gene.
The model assigns no subsystems; reactions are grouped by the KEGG pathway of their KEGG reaction, so a group may be only a fragment of its pathway. Arrows are two-way because the pipeline did not curate directions.

1. dTDPglucose 4,6-hydro-lyase, EC 4.2.1.46
   H2O + dTDP-4-dehydro-6-deoxy-alpha-D-glucose <=> dTDP-alpha-D-glucose  (intracellular)
   Genes: rfbB

Subsystem: Biosynthesis of vancomycin group antibiotics